# Cardiolipin Biosynthesis CL(i-14:0/15:0/a-17:0/i-19:0) (SMP0312273)

Organism: Mus musculus
Category: Metabolite Pathway / Metabolic

## Reactions among these elements
1. Dihydroxyacetone phosphate + NADH => Glycerol 3-phosphate + NAD; catalyst: Glycerol-3-phosphate dehydrogenase [NAD(+)], cytoplasmic (Gpd1)
2. Isotetradecanoyl-CoA + Glycerol 3-phosphate => Coenzyme A + LysoPA(i-14:0/0:0); catalyst: Glycerol-3-phosphate acyltransferase

## Proteins
Glycerol-3-phosphate dehydrogenase [NAD(+)], cytoplasmic (Gpd1, P13707); Glycerol-3-phosphate dehydrogenase [NAD(+)], cytoplasmic (Gpd1, Q5DTS5); 1-Acyl-sn-glycerol-3-phosphate acyltransferase epsilon (Agpat5, Q9D1E8); 1-acyl-sn-glycerol-3-phosphate acyltransferase epsilon (Agpat5, Q8CGN6); Phosphatidate cytidylyltransferase 2 (Cds2, Q99L43); Phosphatidate cytidylyltransferase 2 (Cds2, Q6NSU1); CDP-diacylglycerol--glycerol-3-phosphate 3-phosphatidyltransferase, mitochondrial (Pgs1, Q8BHF7); CDP-diacylglycerol--glycerol-3-phosphate 3-phosphatidyltransferase, mitochondrial (Pgs1, Q8R4R7); Phosphatidylglycerophosphatase and protein-tyrosine phosphatase 1 (Ptpmt1, Q66GT5); Phosphatidylglycerophosphatase and protein-tyrosine phosphatase 1 (Ptpmt1, Q9D622); Glycerol-3-phosphate acyltransferase; Cardiolipin synthase

## Genes in the diagram
Gpam, Crls1

## Metabolites
CDP-DG(a-17:0/i-19:0); Coenzyme A; Cytidine monophosphate; Cytidine triphosphate; Dihydroxyacetone phosphate; Glycerol 3-phosphate; Hydrogen Ion; Isotetradecanoyl-CoA; LysoPA(i-14:0/0:0); NAD; NADH; Pentadecanoyl-CoA; PG(16:0/16:0); Phosphate; Pyrophosphate; Water

## Summary
Cardiolipin (CL) is an important component of the inner mitochondrial membrane where it constitutes about 20% of the total lipid composition. It is essential for the optimal function of numerous enzymes that are involved in mitochondrial energy metabolism (Wikipedia). Cardiolipin biosynthesis occurs mainly in the mitochondria, but there also exists an alternative synthesis route for CDP-diacylglycerol that takes place in the endoplasmic reticulum. This second route may supplement this pathway. All membrane-localized enzymes are coloured dark green in the image. First, dihydroxyacetone phosphate (or glycerone phosphate) from glycolysis is used by the cytosolic enzyme glycerol-3-phosphate dehydrogenase [NAD(+)] to synthesize sn-glycerol 3-phosphate. Second, the mitochondrial outer membrane enzyme glycerol-3-phosphate acyltransferase esterifies an acyl-group to the sn-1 position of sn-glycerol 3-phosphate to form 1-acyl-sn-glycerol 3-phosphate (lysophosphatidic acid or LPA). Third, the enzyme 1-acyl-sn-glycerol-3-phosphate acyltransferase converts LPA into phosphatidic acid (PA or 1,2-diacyl-sn-glycerol 3-phosphate) by esterifying an acyl-group to the sn-2 position of the glycerol backbone. PA is then transferred to the inner mitochondrial membrane to continue cardiolipin synthesis. Fourth, magnesium-dependent phosphatidate cytidylyltransferase catalyzes the conversion of PA into CDP-diacylglycerol. Fifth, CDP-diacylglycerol--glycerol-3-phosphate 3-phosphatidyltransferase synthesizes phosphatidylglycerophosphate (PGP). Sixth, phosphatidylglycerophosphatase and protein-tyrosine phosphatase dephosphorylates PGP to form phosphatidylglycerol (PG). Last, cardiolipin synthase catalyzes the synthesis of cardiolipin by transferring a phosphatidyl group from a second CDP-diacylglycerol to PG. It requires a divalent metal cation cofactor.

## References
PMID 3027100, PMID 3755721, PMID 3015943, PMID 1721057, PMID 16682971, PMID 16141072